Pathway: Pantothenate and CoA biosynthesis - Brucella abortus bv. 9 C68
KEGG pathway babu00770
Organism: Brucella abortus bv. 9 C68 (Prokaryotes > Bacteria > Alphaproteobacteria > Brucella)
Genes are placed on KEGG's reference pathway by orthology. The organism may not use every step.
Class: Metabolism > Metabolism of cofactors and vitamins

Coenzyme A biosynthesis, pantothenate => CoA (module M00120, complete in this genome)
(1) Pantothenate => D-4'-Phosphopantothenate. ATP + Pantothenate <=> ADP + D-4'-Phosphopantothenate (R03018, EC 2.7.1.33). Catalysed by type I pantothenate kinase: coaA (DK53_2006).
(2) D-4'-Phosphopantothenate => (R)-4'-Phosphopantothenoyl-L-cysteine. CTP + D-4'-Phosphopantothenate + L-Cysteine <=> CMP + Diphosphate + (R)-4'-Phosphopantothenoyl-L-cysteine (R04231, EC 6.3.2.5). Catalysed by phosphopantothenoylcysteine decarboxylase / phosphopantothenate---cysteine ligase: coaBC (DK53_2180).
(3) (R)-4'-Phosphopantothenoyl-L-cysteine => Pantetheine 4'-phosphate. (R)-4'-Phosphopantothenoyl-L-cysteine <=> Pantetheine 4'-phosphate + CO2 (R03269, EC 4.1.1.36). Catalysed by phosphopantothenoylcysteine decarboxylase / phosphopantothenate---cysteine ligase: coaBC.
(4) Pantetheine 4'-phosphate <=> Dephospho-CoA. ATP + Pantetheine 4'-phosphate <=> Diphosphate + Dephospho-CoA (R03035, EC 2.7.7.3). Catalysed by pantetheine-phosphate adenylyltransferase: coaD (DK53_1086).
(5) Dephospho-CoA => CoA. ATP + Dephospho-CoA <=> ADP + CoA (R00130, EC 2.7.1.24). Catalysed by dephospho-CoA kinase: coaE (DK53_1989).

Pyrimidine degradation, uracil => beta-alanine, thymine => 3-aminoisobutanoate (module M00046, complete in this genome)
(1) Uracil <=> 5,6-Dihydrouracil. 5,6-Dihydrouracil + NAD+ <=> Uracil + NADH + H+ (R00977, EC 1.3.1.1). Catalysed by dihydropyrimidine dehydrogenase (NAD+) subunit PreT: DK53_324; dihydropyrimidine dehydrogenase (NAD+) subunit PreA: DK53_322.
(2) 5,6-Dihydrouracil => 3-Ureidopropionate. 5,6-Dihydrouracil + H2O <=> 3-Ureidopropionate (R02269, EC 3.5.2.2). Catalysed by dihydropyrimidinase: hydA (DK53_319).
(3) 3-Ureidopropionate => beta-Alanine. 3-Ureidopropionate + H2O <=> beta-Alanine + CO2 + Ammonia (R00905, EC 3.5.1.6). Catalysed by beta-ureidopropionase / N-carbamoyl-L-amino-acid hydrolase: DK53_320.
(4) New starting compound: Thymine => (R)-5,6-Dihydrothymine. (R)-5,6-Dihydrothymine + NAD+ <=> Thymine + NADH + H+ (R11026, EC 1.3.1.1). Catalysed by dihydropyrimidine dehydrogenase (NAD+) subunit PreT: DK53_324; dihydropyrimidine dehydrogenase (NAD+) subunit PreA: DK53_322.
(5) (R)-5,6-Dihydrothymine => (R)-3-Ureidoisobutyrate. (R)-5,6-Dihydrothymine + H2O <=> (R)-3-Ureidoisobutyrate (R03055, EC 3.5.2.2). Catalysed by dihydropyrimidinase: hydA.
(6) (R)-3-Ureidoisobutyrate => (R)-3-Amino-2-methylpropanoate. (R)-3-Ureidoisobutyrate + H2O <=> (R)-3-Amino-2-methylpropanoate + CO2 + Ammonia (R04666, EC 3.5.1.6). Catalysed by beta-ureidopropionase / N-carbamoyl-L-amino-acid hydrolase: DK53_320.

Pantothenate biosynthesis, valine/L-aspartate => pantothenate (module M00119, partly present)
(1) L-Valine <=> 3-Methyl-2-oxobutanoic acid. L-Valine + 2-Oxoglutarate <=> 3-Methyl-2-oxobutanoic acid + L-Glutamate (R01214, EC 2.6.1.42). Catalysed by branched-chain amino acid aminotransferase: DK53_2550.
(2) 3-Methyl-2-oxobutanoic acid => 2-Dehydropantoate. 5,10-Methylenetetrahydrofolate + 3-Methyl-2-oxobutanoic acid + H2O <=> Tetrahydrofolate + 2-Dehydropantoate (R01226, EC 2.1.2.11). Catalysed by 3-methyl-2-oxobutanoate hydroxymethyltransferase: panB (DK53_367).
(3) 2-Dehydropantoate <=> (R)-Pantoate. Reaction R02472. No gene is listed for this step.
(4) New starting compound: L-Aspartate => beta-Alanine. Reaction R00489. No gene is listed for this step.
(5) (R)-Pantoate + beta-Alanine => Pantothenate. ATP + (R)-Pantoate + beta-Alanine <=> AMP + Diphosphate + Pantothenate (R02473, EC 6.3.2.1). Catalysed by pantoate--beta-alanine ligase: panC (DK53_366).

Further reactions
  3-Aminopropanal => beta-Alanine. 3-Aminopropanal + NAD+ + H2O <=> beta-Alanine + NADH + H+ (R00904, EC 1.2.1.3). Catalysed by aldehyde dehydrogenase (NAD+): DK53_211, aldA (DK53_2546), DK53_2225.
  Pantetheine 4'-phosphate <=> Dephospho-CoA. Dephospho-CoA + H2O <=> Pantetheine 4'-phosphate + AMP (R03036, EC 3.6.1.9). Catalysed by nucleoside triphosphate diphosphatase: DK53_1055.
  CoA + Apo-[acyl-carrier protein] => Acyl-carrier protein + Adenosine 3',5'-bisphosphate. CoA + Apo-[acyl-carrier protein] <=> Adenosine 3',5'-bisphosphate + Acyl-carrier protein (R01625, EC 2.7.8.7). Catalysed by holo-[acyl-carrier protein] synthase: acpS (DK53_668).
  Pyruvate => (S)-2-Acetolactate. (S)-2-Acetolactate + CO2 <=> 2 Pyruvate (R00226, EC 2.2.1.6). Catalysed by acetolactate synthase I/II/III large subunit: ilvB (DK53_1359), DK53_2293; acetolactate synthase I/III small subunit: ilvN (DK53_1358).
  (S)-2-Acetolactate => (R)-2,3-Dihydroxy-3-methylbutanoate. (R)-2,3-Dihydroxy-3-methylbutanoate + NADP+ <=> (S)-2-Acetolactate + NADPH + H+ (R04439, EC 1.1.1.86). Catalysed by ketol-acid reductoisomerase: ilvC (DK53_1352).
  (R)-2,3-Dihydroxy-3-methylbutanoate => 3-Methyl-2-oxobutanoic acid. (R)-2,3-Dihydroxy-3-methylbutanoate <=> 3-Methyl-2-oxobutanoic acid + H2O (R04441, EC 4.2.1.9). Catalysed by dihydroxy-acid dehydratase: ilvD (DK53_113).
  Pantetheine => Pantetheine 4'-phosphate. ATP + Pantetheine <=> ADP + Pantetheine 4'-phosphate (R02971, EC 2.7.1.33). Catalysed by type I pantothenate kinase: coaA.
  N-((R)-Pantothenoyl)-L-cysteine => (R)-4'-Phosphopantothenoyl-L-cysteine. ATP + N-((R)-Pantothenoyl)-L-cysteine <=> ADP + (R)-4'-Phosphopantothenoyl-L-cysteine (R04391, EC 2.7.1.33). Catalysed by type I pantothenate kinase: coaA.

Modules complete in this genome
  Valine/isoleucine biosynthesis, pyruvate => valine / 2-oxobutanoate => isoleucine (M00019)
  Pyrimidine degradation, uracil => beta-alanine, thymine => 3-aminoisobutanoate (M00046)
  Coenzyme A biosynthesis, pantothenate => CoA (M00120)
